1950381.0 (lanl/friendlyNets): Valine, leucine and isoleucine degradation
Organism: Bacteroidales bacterium UBA1180
18 reactions and 11 genes.
The model file names no subsystems; reactions are grouped by the subsystem or pathway that their identifiers have in BiGG, VMH, KEGG or MetaCyc, so a group may be only a fragment of its pathway.

1. Propanoyl-CoA:carbon-dioxide ligase (ADP-forming) (rxn01355_c0), EC 6.4.1.3
   Propionyl-CoA + ATP + H2CO3 -> D-methylmalonyl-CoA + ADP + Phosphate + H+  (cytosol)
   Genes: MDA3823438.1 or MDA3823136.1

2. Methylmalonyl-CoA epimerase (rxn01996_c0), EC 5.1.99.1
   L-methylmalonyl-CoA <-> D-methylmalonyl-CoA  (cytosol)
   Genes: MDA3823480.1

3. 2-methylpropanoyl-CoA:enzyme N6-(dihydrolipoyl)lysine S-(2-methylpropanoyl)transferase (rxn01925_c0), EC 2.3.1.168
   Dihydrolipoamide + Isobutyryl-CoA <-> CoA + S-(2-Methylpropionyl)-dihydrolipoamide  (cytosol)
   Genes: MDA3823079.1

4. rxn07431 (rxn07431_c0), EC 1.2.4.4
   Lipoamide + 2-Methyl-1-hydroxypropyl-TPP <-> TPP + S-(2-Methylpropionyl)-dihydrolipoamide  (cytosol)
   Genes: MDA3822475.1 and MDA3822475.1

5. rxn07434 (rxn07434_c0), EC 1.2.4.4
   3MOP + TPP + H+ -> 2-Methyl-1-hydroxybutyl-TPP + CO2  (cytosol)
   Genes: MDA3822475.1 and MDA3822475.1

6. rxn07435 (rxn07435_c0), EC 1.2.4.4
   Lipoamide + 2-Methyl-1-hydroxybutyl-TPP <-> S-(2-Methylbutanoyl)-dihydrolipoamide-E + TPP  (cytosol)
   Genes: MDA3822475.1 and MDA3822475.1

7. rxn07433 (rxn07433_c0), EC 1.2.4.4
   3-Methyl-1-hydroxybutyl-TPP + Lipoamide <-> S-(3-Methylbutanoyl)-dihydrolipoamide-E + TPP  (cytosol)
   Genes: MDA3822475.1 and MDA3822475.1

8. rxn07430 (rxn07430_c0), EC 1.2.4.4
   TPP + H+ + 3-Methyl-2-oxobutanoate -> CO2 + 2-Methyl-1-hydroxypropyl-TPP  (cytosol)
   Genes: MDA3822475.1 and MDA3822475.1

9. rxn07432 (rxn07432_c0), EC 1.2.4.4
   TPP + H+ + 4MOP -> CO2 + 3-Methyl-1-hydroxybutyl-TPP  (cytosol)
   Genes: MDA3822475.1 and MDA3822475.1

10. 3-methylbutanoyl-CoA:enzyme N6-(dihydrolipoyl)lysine S-(3-methylbutanoyl)transferase (rxn06586_c0), EC 2.3.1.168
   Isovaleryl-CoA + Dihydrolipoamide <-> CoA + S-(3-Methylbutanoyl)-dihydrolipoamide-E  (cytosol)
   Genes: MDA3823079.1

11. (S)-2-methylbutanoyl-CoA:enzyme N6-(dihydrolipoyl)lysine S-(2-methylbutanoyl)transferase (rxn06335_c0), EC 2.3.1.168
   2-Methylbutyryl-CoA + Dihydrolipoamide <-> CoA + S-(2-Methylbutanoyl)-dihydrolipoamide-E  (cytosol)
   Genes: MDA3823079.1

12. (S)-3-Hydroxy-3-methylglutaryl-CoA hydro-lyase (trans-3-methylglutaconyl-CoA-forming) (rxn01504_c0), EC 4.2.1.18
   HMG-CoA <-> 3-Methylglutaconyl-CoA + H2O  (cytosol)
   Genes: MDA3823534.1

13. L-Isoleucine:2-oxoglutarate aminotransferase (rxn01575_c0), EC 2.6.1.42
   L-Isoleucine + 2-Oxoglutarate <-> L-Glutamate + 3MOP  (cytosol)
   Genes: MDA3822937.1

14. L-Valine:2-oxoglutarate aminotransferase (rxn00903_c0), EC 2.6.1.42, 2.6.1.6
   L-Valine + 2-Oxoglutarate <-> L-Glutamate + 3-Methyl-2-oxobutanoate  (cytosol)
   Genes: MDA3822937.1

15. L-Leucine:2-oxoglutarate aminotransferase (rxn00806_c0), EC 2.6.1.42, 2.6.1.6, 2.6.1.67
   2-Oxoglutarate + L-Leucine <-> 4MOP + L-Glutamate  (cytosol)
   Genes: MDA3822937.1

16. (R)-Methylmalonyl-CoA CoA-carbonylmutase (rxn00602_c0), EC 5.4.99.2
   L-methylmalonyl-CoA <-> Succinyl-CoA  (cytosol)
   Genes: MDA3823739.1 or MDA3823738.1

17. 3-Methylcrotonoyl-CoA:carbon-dioxide ligase (ADP-forming) (rxn02889_c0), EC 6.4.1.4
   Dimethylacryloyl-CoA + ATP + H2CO3 -> ADP + Phosphate + H+ + 3-Methylglutaconyl-CoA  (cytosol)
   Genes: MDA3823533.1

18. acetyl-CoA:propanoyl-CoA 2-C-acetyltransferase (rxn00676_c0), EC 2.3.1.16, 2.3.1.9
   Acetyl-CoA + Propionyl-CoA <-> 2-Methylacetoacetyl-CoA + CoA  (cytosol)
   Genes: MDA3822261.1